Biosynthesis of secondary metabolites - Metamycoplasma equirhinis
KEGG pathway meqr01110
Organism: Metamycoplasma equirhinis (Prokaryotes > Bacteria > Mycoplasmatota > Metamycoplasma)
Projected from a reference pathway through KEGG orthologs, so not all of it need apply to this organism.
Class: Pathway map

[Reactions]
  Glycine <=> L-Serine. 5,10-Methylenetetrahydrofolate + Glycine + H2O <=> Tetrahydrofolate + L-Serine (R00945, EC 2.1.2.1). Catalysed by glycine hydroxymethyltransferase: glyA (JPM7_5380).
  5-Amino-6-(5'-phospho-D-ribitylamino)uracil <=> 5-Amino-6-(1-D-ribitylamino)uracil. 5-Amino-6-(5'-phospho-D-ribitylamino)uracil + H2O <=> 5-Amino-6-(1-D-ribitylamino)uracil + Orthophosphate (R07280, EC 3.1.3.104). Catalysed by 5-amino-6-(5-phospho-D-ribitylamino)uracil phosphatase: JPM7_4660.
  Riboflavin <=> FMN. ATP + Riboflavin <=> ADP + FMN (R00549, EC 2.7.1.26). Catalysed by riboflavin kinase / FMN adenylyltransferase: ribF (JPM7_3440).
  FMN <=> FAD. ATP + FMN <=> Diphosphate + FAD (R00161, EC 2.7.7.2). Catalysed by riboflavin kinase / FMN adenylyltransferase: ribF.
  Anthraniloyl-CoA <=> 2-Methylquinolin-4-ol. Anthraniloyl-CoA + 2 Malonyl-CoA <=> 2-Methylquinolin-4-ol + 3 CO2 + 3 CoA (R12049, EC 2.3.1.-). Catalysed by acyl carrier protein: JPM7_3400.
  L-Methionine <=> S-Adenosyl-L-methionine. Orthophosphate + Diphosphate + S-Adenosyl-L-methionine <=> ATP + L-Methionine + H2O (R00177, EC 2.5.1.6). Catalysed by S-adenosylmethionine synthetase: metK (JPM7_1430).
  Carbamoyl phosphate <=> L-Citrulline. Carbamoyl phosphate + L-Ornithine <=> Orthophosphate + L-Citrulline (R01398, EC 2.1.3.3). Catalysed by ornithine carbamoyltransferase: arcB (JPM7_1130).
  L-Ornithine <=> D-Ornithine (R00672, EC 5.1.1.12). Catalysed by ornithine racemase: orr (JPM7_2230).
  Pyruvate <=> Phosphoenolpyruvate. ATP + Pyruvate <=> ADP + Phosphoenolpyruvate (R00200, EC 2.7.1.40). Catalysed by pyruvate kinase: JPM7_0520.
  3-Phospho-D-glycerate <=> 3-Phospho-D-glyceroyl phosphate. ATP + 3-Phospho-D-glycerate <=> ADP + 3-Phospho-D-glyceroyl phosphate (R01512, EC 2.7.2.3). Catalysed by phosphoglycerate kinase: pgk (JPM7_1440).
  2-Phospho-D-glycerate <=> Phosphoenolpyruvate. 2-Phospho-D-glycerate <=> Phosphoenolpyruvate + H2O (R00658, EC 4.2.1.11). Catalysed by enolase 1/2/3: eno (JPM7_4340).
  2-Phospho-D-glycerate <=> 3-Phospho-D-glycerate (R01518, EC 5.4.2.12). Catalysed by 2,3-bisphosphoglycerate-independent phosphoglycerate mutase: gpmI (JPM7_0730).
  Ammonia <=> Carbamoyl phosphate. ATP + Ammonia + HCO3- <=> ADP + Carbamoyl phosphate + H2O (R00150, EC 2.7.2.2). Catalysed by carbamate kinase: JPM7_1140.
  Phosphatidate <=> CDP-diacylglycerol. CTP + Phosphatidate <=> Diphosphate + CDP-diacylglycerol (R01799, EC 2.7.7.41). Catalysed by phosphatidate cytidylyltransferase: cdsA (JPM7_5410).
  Phosphatidate <=> 1-Acyl-sn-glycerol 3-phosphate. Phosphatidate + CoA <=> 1-Acyl-sn-glycerol 3-phosphate + Acyl-CoA (R02241, EC 2.3.1.51). Catalysed by 1-acyl-sn-glycerol-3-phosphate acyltransferase: JPM7_4600.
  sn-Glycerol 3-phosphate <=> Glycerone phosphate. sn-Glycerol 3-phosphate + NAD+ <=> Glycerone phosphate + NADH + H+ (R00842, EC 1.1.1.94). Catalysed by glycerol-3-phosphate dehydrogenase (NAD(P)+): gpsA (JPM7_2760).
  sn-Glycerol 3-phosphate <=> Glycerone phosphate. sn-Glycerol 3-phosphate + NADP+ <=> Glycerone phosphate + NADPH + H+ (R00844, EC 1.1.1.94). Catalysed by glycerol-3-phosphate dehydrogenase (NAD(P)+): gpsA.
  sn-Glycerol 3-phosphate <=> 1-Acyl-sn-glycerol 3-phosphate. Acyl phosphate + sn-Glycerol 3-phosphate <=> 1-Acyl-sn-glycerol 3-phosphate + Orthophosphate (R12241, EC 2.3.1.275). Catalysed by acyl phosphate:glycerol-3-phosphate acyltransferase: plsY (JPM7_0370).
  D-Ribulose 5-phosphate <=> D-Xylulose 5-phosphate (R01529, EC 5.1.3.1). Catalysed by ribulose-phosphate 3-epimerase: JPM7_5540.
  D-Fructose 1,6-bisphosphate <=> Glycerone phosphate + D-Glyceraldehyde 3-phosphate (R01068, EC 4.1.2.13). Catalysed by fructose-bisphosphate aldolase, class II: fbaA2 (JPM7_2870).
  D-Glyceraldehyde 3-phosphate <=> Glycerone phosphate (R01015, EC 5.3.1.1). Catalysed by triosephosphate isomerase (TIM): tpiA (JPM7_2200).
  D-Glyceraldehyde 3-phosphate <=> 3-Phospho-D-glyceroyl phosphate. D-Glyceraldehyde 3-phosphate + Orthophosphate + NAD+ <=> 3-Phospho-D-glyceroyl phosphate + NADH + H+ (R01061, EC 1.2.1.12). Catalysed by glyceraldehyde 3-phosphate dehydrogenase (phosphorylating): gapA (JPM7_0680).
  D-Glyceraldehyde 3-phosphate + D-Fructose 6-phosphate <=> D-Erythrose 4-phosphate + D-Xylulose 5-phosphate. D-Fructose 6-phosphate + D-Glyceraldehyde 3-phosphate <=> D-Erythrose 4-phosphate + D-Xylulose 5-phosphate (R01067, EC 2.2.1.1). Catalysed by transketolase: tkt_1 (JPM7_2860), tkt_2 (JPM7_3350).
  D-Glyceraldehyde 3-phosphate + Sedoheptulose 7-phosphate <=> D-Xylulose 5-phosphate + D-Ribose 5-phosphate. Sedoheptulose 7-phosphate + D-Glyceraldehyde 3-phosphate <=> D-Ribose 5-phosphate + D-Xylulose 5-phosphate (R01641, EC 2.2.1.1). Catalysed by transketolase: tkt_1, tkt_2.
  D-Ribose 5-phosphate <=> 5-Phospho-alpha-D-ribose 1-diphosphate. ATP + D-Ribose 5-phosphate <=> AMP + 5-Phospho-alpha-D-ribose 1-diphosphate (R01049, EC 2.7.6.1). Catalysed by ribose-phosphate pyrophosphokinase: prs (JPM7_0870).
  D-Ribose 5-phosphate <=> D-Ribulose 5-phosphate (R01056, EC 5.3.1.6). Catalysed by ribose 5-phosphate isomerase B: JPM7_5040.
  L-Arginine <=> L-Citrulline. L-Arginine + H2O <=> L-Citrulline + Ammonia (R00552, EC 3.5.3.6). Catalysed by arginine deiminase: arcA1 (JPM7_1210).
  alpha-D-Glucose 6-phosphate <=> beta-D-Glucose 6-phosphate (R02739, EC 5.3.1.9). Catalysed by glucose-6-phosphate isomerase: pgi (JPM7_0820).
  alpha-D-Glucose 6-phosphate <=> beta-D-Fructose 6-phosphate (R02740, EC 5.3.1.9). Catalysed by glucose-6-phosphate isomerase: pgi.
  alpha-D-Glucose 6-phosphate <=> D-Fructose 6-phosphate (R13199, EC 5.3.1.9). Catalysed by glucose-6-phosphate isomerase: pgi.
  D-Glucose 6-phosphate <=> D-Fructose 6-phosphate (R00771, EC 5.3.1.9). Catalysed by glucose-6-phosphate isomerase: pgi.
  Aminofructose 6-phosphate <=> Iminoerythrose 4-phosphate. Aminofructose 6-phosphate + D-Ribose 5-phosphate <=> Iminoerythrose 4-phosphate + Sedoheptulose 7-phosphate (R06590, EC 2.2.1.1). Catalysed by transketolase: tkt_1, tkt_2.
  AMP <=> ADP. ATP + AMP <=> 2 ADP (R00127, EC 2.7.4.3). Catalysed by adenylate kinase: adk (JPM7_1870).
  Xanthosine 5'-phosphate <=> Xanthine. Xanthosine 5'-phosphate + Diphosphate <=> Xanthine + 5-Phospho-alpha-D-ribose 1-diphosphate (R02142, EC 2.4.2.8). Catalysed by hypoxanthine phosphoribosyltransferase: hpt (JPM7_3170).
  Xanthosine <=> Xanthine. Xanthosine + Orthophosphate <=> Xanthine + alpha-D-Ribose 1-phosphate (R02297, EC 2.4.2.1). Catalysed by purine-nucleoside phosphorylase: JPM7_1390.
  (S)-Lactate <=> Pyruvate. (S)-Lactate + NAD+ <=> Pyruvate + NADH + H+ (R00703, EC 1.1.1.27). Catalysed by L-lactate dehydrogenase: ldh (JPM7_0830).
  Apo-[acyl-carrier protein] <=> Acyl-carrier protein. CoA + Apo-[acyl-carrier protein] <=> Adenosine 3',5'-bisphosphate + Acyl-carrier protein (R01625, EC 2.7.8.7). Catalysed by holo-[acyl-carrier protein] synthase: acpS (JPM7_4610).

[Other genes on the map]
  plsX (JPM7_5350): phosphate acyltransferase [K03621; EC 2.3.1.274]
